Cardiolipin Biosynthesis CL(14:0/18:3(6Z,9Z,12Z)/20:0/20:3(5Z,8Z,11Z)) (SMP0083251, PW084269)

Organism: Caenorhabditis elegans
Category: Metabolite Pathway / Metabolic

Description:
Cardiolipin (CL) is an important component of the inner mitochondrial membrane where it constitutes about 20% of the total lipid composition. It is essential for the optimal function of numerous enzymes that are involved in mitochondrial energy metabolism (Wikipedia). Cardiolipin biosynthesis occurs mainly in the mitochondria, but there also exists an alternative synthesis route for CDP-diacylglycerol that takes place in the endoplasmic reticulum. This second route may supplement this pathway. All membrane-localized enzymes are coloured dark green in the image. First, dihydroxyacetone phosphate (or glycerone phosphate) from glycolysis is used by the cytosolic enzyme glycerol-3-phosphate dehydrogenase [NAD(+)] to synthesize sn-glycerol 3-phosphate. Second, the mitochondrial outer membrane enzyme glycerol-3-phosphate acyltransferase esterifies an acyl-group to the sn-1 position of sn-glycerol 3-phosphate to form 1-acyl-sn-glycerol 3-phosphate (lysophosphatidic acid or LPA). Third, the enzyme 1-acyl-sn-glycerol-3-phosphate acyltransferase converts LPA into phosphatidic acid (PA or 1,2-diacyl-sn-glycerol 3-phosphate) by esterifying an acyl-group to the sn-2 position of the glycerol backbone. PA is then transferred to the inner mitochondrial membrane to continue cardiolipin synthesis. Fourth, magnesium-dependent phosphatidate cytidylyltransferase catalyzes the conversion of PA into CDP-diacylglycerol. Fifth, CDP-diacylglycerol--glycerol-3-phosphate 3-phosphatidyltransferase synthesizes phosphatidylglycerophosphate (PGP). Sixth, phosphatidylglycerophosphatase and protein-tyrosine phosphatase dephosphorylates PGP to form phosphatidylglycerol (PG). Last, cardiolipin synthase catalyzes the synthesis of cardiolipin by transferring a phosphatidyl group from a second CDP-diacylglycerol to PG.

Reactions:
1. NADH + Dihydroxyacetone phosphate + Hydrogen Ion => NAD + Glycerol 3-phosphate; enzyme: Glycerol-3-phosphate dehydrogenase [NAD(+)], cytoplasmic (gpdh-2)
2. Tetradecanoyl-CoA + Glycerol 3-phosphate => Coenzyme A + LPA(14:0/0:0); enzyme: Probable glycerol-3-phosphate acyltransferase, mitochondrial (acl-6)
3. LPA(14:0/0:0) + gamma-Linolenoyl-CoA => Coenzyme A + PA(14:0/18:3(6Z,9Z,12Z)); enzyme: Putative 1-acyl-sn-glycerol-3-phosphate acyltransferase acl-1 (acl-1)
4. Transport: PA(14:0/18:3(6Z,9Z,12Z)) [Mitochondrial Outer Membrane] => PA(14:0/18:3(6Z,9Z,12Z)) [Mitochondrial Inner Membrane]
5. Cytidine triphosphate + PA(14:0/18:3(6Z,9Z,12Z)) => CDP-DG(14:0/18:3(6Z,9Z,12Z)) + Pyrophosphate; enzyme: Phosphatidate cytidylyltransferase (cdgs-1); EC 2.7.7.41
6. CDP-DG(14:0/18:3(6Z,9Z,12Z)) + Glycerol 3-phosphate => Cytidine monophosphate + PGP(14:0/18:3(6Z,9Z,12Z)); enzyme: CDP-diacylglycerol--glycerol-3-phosphate 3-phosphatidyltransferase (pgs-1); EC 2.7.8.5
7. PGP(14:0/18:3(6Z,9Z,12Z)) + Water => PG(14:0/18:3(6Z,9Z,12Z)) + Phosphate; enzyme: Uncharacterized protein (F13D11.3)
8. PG(14:0/18:3(6Z,9Z,12Z)) + CDP-DG(20:0/20:3(5Z,8Z,11Z)) => Cytidine monophosphate + CL(14:0/18:3(6Z,9Z,12Z)/20:0/20:3(5Z,8Z,11Z)); enzyme: Probable cardiolipin synthase (CMP-forming) (crls-1)

Linked pathways:
Glycolysis via Dihydroxyacetone phosphate

Proteins:
Probable glycerol-3-phosphate dehydrogenase 2 (gpdh-2, P34517); Probable cardiolipin synthase (CMP-forming) (crls-1, O01916); Uncharacterized protein (F13D11.3, Q19388); CDP-diacylglycerol--glycerol-3-phosphate 3-phosphatidyltransferase (pgs-1, Q9BL79); Phosphatidate cytidylyltransferase (cdgs-1, P53439); Putative 1-acyl-sn-glycerol-3-phosphate acyltransferase acl-1 (acl-1, Q93841); Probable glycerol-3-phosphate acyltransferase, mitochondrial (acl-6, Q22949)

Metabolites:
CDP-DG(14:0/18:3(6Z,9Z,12Z)); CDP-DG(20:0/20:3(5Z,8Z,11Z)); CL(14:0/18:3(6Z,9Z,12Z)/20:0/20:3(5Z,8Z,11Z)); Coenzyme A; Cytidine monophosphate; Cytidine triphosphate; Dihydroxyacetone phosphate; Glycerol 3-phosphate; Hydrogen Ion; LPA(14:0/0:0); NAD; NADH; PA(14:0/18:3(6Z,9Z,12Z)); PG(14:0/18:3(6Z,9Z,12Z)); PGP(14:0/18:3(6Z,9Z,12Z)); Phosphate; Pyrophosphate; Tetradecanoyl-CoA; Water; gamma-Linolenoyl-CoA

References:
PMID 22409430, PMID 28978773, PMID 26121959, PMID 7906398, PMID 9851916, PMID 24449268